One subsystem of AGORA2 Staphylococcus aureus subsp aureus MRSA131, a genome-scale metabolic model of Staphylococcus aureus subsp aureus MRSA131, version 2.01: 4 reactions and 4 genes.

reaction | equation | compartment | EC | gene rule | PMID
Adenine Phosphoribosyltransferase | Adenine + 5-Phospho-alpha-D-ribose 1-diphosphate → AMP + Diphosphate | cytosol | 2.4.2.7, 2.4.2.8 | HMPREF9528_RS09275 | -
Guanine Phosphoribosyltransferase | Guanine + 5-Phospho-alpha-D-ribose 1-diphosphate → GMP + Diphosphate | cytosol | 2.4.2.22, 2.4.2.7, 2.4.2.8 | HMPREF9528_RS14880 | -
Hypoxanthine Phosphoribosyltransferase (Hypoxanthine) | Hypoxanthine + 5-Phospho-alpha-D-ribose 1-diphosphate → IMP + Diphosphate | cytosol | 2.4.2.8 | HMPREF9528_RS14880 | -
uracil phosphoribosyltransferase | 5-Phospho-alpha-D-ribose 1-diphosphate + uracil → Diphosphate + UMP | cytosol | 2.4.2.9 | (HMPREF9528_RS08665 or HMPREF9528_RS06895) and HMPREF9528_RS06895 | -

Subsystem: Nucleotide salvage pathway